Genome-scale model of Yarrowia lipolytica W29 (yhong075-sketch/iyali26_gem): Glycerolipid metabolism
Organism: Yarrowia lipolytica
28 reactions and 37 genes.

1. glycerol-3-phosphate/dihydroxyacetone phosphate acyltransferase, EC 2.3.1.15
   acyl-CoA + glycerol 3-phosphate => CoA + 1-acyl-sn-glycerol 3-phosphate  (lipid particle)
   Genes: YALI1_C00230g

2. DGPP phosphatase
   H2O + 1,2-diacylglycerol 3-diphosphate => H+_p+1 + phosphate + phosphatidate  (vacuolar membrane)
   Genes: YALI1_B19107g

3. diacylglycerol pyrophosphate phosphatase, EC 3.1.3.4
   H2O + phosphatidate => phosphate + diglyceride  (vacuolar membrane)
   Genes: YALI1_B19107g

4. DAG lipase, mitochondrion
   H2O + diglyceride => H+_p+1 + 1-monoglyceride + fatty acid  (mitochondria)
   Genes: YALI1_E37118g

5. diacylglycerol pyrophosphate phosphatase, EC 3.1.3.4
   phosphatidate + H2O => phosphate + diglyceride  (endosomal membrane)
   Genes: YALI1_D35593g

6. PC diacylglycerol acyltransferase, EC 2.3.1.158
   phosphatidylcholine + diglyceride <=> triglyceride + 1-acylglycerophosphocholine  (endosomal membrane)
   Genes: COBRAProtein908

7. diacylglycerol acyltransferase, EC 2.3.1.20
   acyl-CoA + diglyceride => CoA + triglyceride  (endosomal membrane)
   Genes: COBRAProtein927 Closed in the default model.

8. diacylglycerol pyrophosphate phosphatase, EC 3.1.3.4
   H2O + phosphatidate => phosphate + diglyceride  (Golgi membrane)
   Genes: YALI1_B19107g Closed in the default model.

9. extracellular tributyrin hydrolysis, EC 3.1.1.3
   H2O + tributyrin => butyrate + dibutyrin  (extracellular)
   Genes: LIP2

10. extracellular dibutyrin hydrolysis, EC 3.1.1.34
   H2O + dibutyrin => butyrate + monobutyrate  (extracellular)
   Genes: LIP2

11. extracellular monobutyrate hydrolysis
   H2O + monobutyrate => glycerol + butyrate  (extracellular)
   Genes: COBRAProtein956 and COBRAProtein955

12. D-Glyceraldehyde:NAD+ oxidoreductase, EC 1.2.1.3
   NADH + D-glyceraldehyde <=> NAD + glycerol  (cytoplasm)
   Genes: YALI1_B02194g or YALI1_C04093g or COBRAProtein147 or YALI1_F31215g

13. glycerol dehydrogenase (NADP-dependent), EC 1.1.1.156
   NADP(+)_C21H28N7O17P3 + glycerol => H+_p+1 + NADPH + glycerone  (cytoplasm)
   Genes: YALI1_A21000g or COBRAProtein124 or YALI1_B09211g or YALI1_B28394g or YALI1_C12619g or YALI1_C18771g or YALI1_D05111g or YALI1_E22041g or YALI1_F10224g or COBRAProtein136

14. alcohol dehydrogenase (glycerol, NADP), EC 1.2.1.3, 1.1.1.2, 1.1.1.21, 1.1.1.372, 1.1.1.72
   H+_p+1 + NADPH + D-glyceraldehyde => NADP(+)_C21H28N7O17P3 + glycerol  (cytoplasm)
   Genes: YALI1_C353g or YALI1_B20108g or YALI1_A21000g or COBRAProtein124 or YALI1_B09211g or YALI1_B28394g or YALI1_C12619g or YALI1_C18771g or YALI1_D05111g or YALI1_E22041g or YALI1_F10224g or COBRAProtein136 or YALI1_D09870g

15. glycerol kinase, EC 2.7.1.30
   ATP + glycerol => ADP + glycerol 3-phosphate  (cytoplasm)
   Genes: YALI1_F00654g

16. dihydroxyacetone kinase, EC 2.7.1.29
   ATP + glycerone => 2 H+_p+1 + ADP + dihydroxyacetone phosphate  (cytoplasm)
   Genes: YALI1_F12917g or YALI1_E24532g

17. ATP:glycerone phosphotransferase, EC 2.7.1.29
   ATP + glycerone => H+_p+1 + ADP + Glyceron phosphate  (cytoplasm)
   Genes: YALI1_F02508g or YALI1_F12917g

18. D-Glyceraldehyde:NAD+ oxidoreductase, EC 1.2.1.3
   H2O + NAD + D-glyceraldehyde => H+_p+1 + NADH + D-glycerate  (cytoplasm)
   Genes: YALI1_B02194g or YALI1_C04093g or COBRAProtein147 or YALI1_F31215g

19. ATP:(R)-glycerate 3-phosphotransferase, EC 2.7.1.31
   ATP + D-glycerate => ADP + 3-phosphoglycerate  (cytoplasm)
   Genes: COBRAProtein1011

20. diacylglycerol pyrophosphate phosphatase, yeast-specific
   H2O + 0.01 phosphatidate => phosphate + 0.01 1,2-Diacyl-sn-glycerol  (cytoplasm)
   Genes: YALI1_D35593g

21. Triacyglycerol synthesis
   0.27 palmitoyl-CoA + 0.05 stearoyl-CoA + 0.06 lauroyl-CoA + 0.1 myristoyl-CoA + 0.09 oleoyl-CoA + 0.24 linoleoyl-CoA + 0.01 1,2-Diacyl-sn-glycerol + 0.17 Hexadecenoyl-CoA + 0.02 Decanoyl-CoA => CoA + 0.01 triglyceride  (cytoplasm)
   Genes: COBRAProtein1026

22. triolein hydrolysis
   triolein + 3 H2O => glycerol + 3 oleate  (extracellular)
   Genes: LIP2

23. triacylglycerol lipase, EC 3.1.1.3, 3.1.1.-
   H2O + triglyceride => H+_p+1 + fatty acid + diglyceride  (lipid particle)
   Genes: YALI1_D21511g or YALI1_F13550g

24. DAG lipase, lipid particle, EC 3.1.1.-
   H2O + diglyceride => H+_p+1 + fatty acid + 1-monoglyceride  (lipid particle)
   Genes: COBRAProtein924

25. MAG lipase
   H2O + 1-monoglyceride => H+_p+1 + glycerol + fatty acid  (lipid particle)
   Genes: YALI1_C20224g

26. diacylglycerol acyltransferase, EC 2.3.1.20
   acyl-CoA + diglyceride <=> CoA + triglyceride  (lipid particle)
   Genes: COBRAProtein927

27. acyl-CoA:1,2-diacyl-sn-glycerol O-acyltransferase, EC 2.3.1.20
   Acyl-coA + 1,2-Diacyl-sn-glycerol => CoA + Triacylglycerol  (endoplasmic reticulum)
   Genes: COBRAProtein1026

28. triacylglycerol acylhydrolase, EC 3.1.1.-, 3.1.1.3
   H2O + Triacylglycerol => 1,2-Diacyl-sn-glycerol + Hexadecanoic acid  (endoplasmic reticulum)
   Genes: YALI1_D21511g or COBRAProtein956 or YALI1_E37118g or YALI1_F13550g or COBRAProtein1041